Cysteine Metabolism in Enterococcus mundtii QU 25 QU25
Subsystem of EMBL GEMs Enterococcus mundtii QU 25 QU25, a genome-scale metabolic model of Enterococcus mundtii QU 25 QU25. It holds 11 reactions and 9 genes.
The model file names no subsystems; reactions are grouped by the subsystem or pathway that their identifiers have in BiGG, VMH, KEGG or MetaCyc, so a group may be only a fragment of its pathway.

1. Alanyl aminopeptidase (cys-gly), EC 3.4.13.18
   Cys-Gly + H2O -> L-Cysteine + Glycine  (cytosol)
   Genes: WP_023519192.1

2. Cysteine synthase  Thiosulfate, EC 2.5.1.47, 2.5.1.49, 4.2.99.8
   O-Acetyl-L-serine + Reduced thioredoxin + Thiosulfate <-> Acetate + L-Cysteine + H+ + Sulfite + Oxidized thioredoxin  (cytosol)
   Genes: WP_010735567.1

3. Cysteine desulfurase
   L-Cysteine -> L-Alanine + Sulfur  (cytosol)
   Genes: WP_010736083.1

4. Sulfate adenyltransferase, EC 2.7.7.4
   ATP + GTP + H2O + Sulfate -> Adenosine 5'-phosphosulfate + GDP + Phosphate + Diphosphate  (cytosol)
   Genes: tuf

5. Adenylyl-sulfate kinase, EC 2.7.1.25
   Adenosine 5'-phosphosulfate + ATP -> ADP + H+ + 3'-Phosphoadenylyl sulfate  (cytosol)
   Genes: WP_023519869.1

6. Phosphoadenylyl-sulfate reductase (thioredoxin), EC 1.8.4.8
   3'-Phosphoadenylyl sulfate + Reduced thioredoxin -> 2 H+ + Adenosine 3',5'-bisphosphate + Sulfite + Oxidized thioredoxin  (cytosol)
   Genes: trxA

7. 3',5'-bisphosphate nucleotidase, EC 3.1.3.7
   H2O + Adenosine 3',5'-bisphosphate -> AMP + Phosphate  (cytosol)

8. Serine O-acetyltransferase, EC 2.3.1.30
   Acetyl-CoA + L-Serine <-> O-Acetyl-L-serine + Coenzyme A  (cytosol)
   Genes: epsC or WP_023519867.1

9. Cysteine synthase, EC 2.5.1.65
   O-Acetyl-L-serine + Hydrogen sulfide -> Acetate + L-Cysteine + H+  (cytosol)
   Genes: WP_010735567.1 or WP_023519093.1

10. Cysteine synthase, EC 2.5.1.47, 2.5.1.65
   O-Acetyl-L-serine + Hydrogen sulfide -> Acetate + L-Cysteine  (cytosol)
   Genes: WP_010735567.1

11. O-acetyl-L-serine sulfhydrylase, EC 2.5.1.47
   O-Acetyl-L-serine + Thiosulfate -> Acetate + S-Sulfo-L-cysteine  (cytosol)
   Genes: WP_010735567.1

Genes: WP_023519869.1, WP_010735567.1, WP_023519192.1, WP_010736083.1, WP_023519093.1, trxA, tuf, epsC, WP_023519867.1